Pathway: Valine, leucine and isoleucine biosynthesis - Acinetobacter baumannii LAC-4
KEGG pathway abal00290
Organism: Acinetobacter baumannii LAC-4 (Prokaryotes > Bacteria > other Gammaproteobacteria > Acinetobacter)
Projected from a reference pathway through KEGG orthologs, so not all of it need apply to this organism.
Class: Metabolism > Amino acid metabolism

## Valine/isoleucine biosynthesis, pyruvate => valine / 2-oxobutanoate => isoleucine (module M00019, complete in this genome)
Step 1: Pyruvate => (S)-2-Acetolactate. (S)-2-Acetolactate + CO2 <=> 2 Pyruvate (R00226, EC 2.2.1.6). Catalysed by acetolactate synthase I/II/III large subunit: ABLAC_17240, ABLAC_32590; acetolactate synthase I/III small subunit: ABLAC_32580.
Step 2: (S)-2-Acetolactate <=> 3-Hydroxy-3-methyl-2-oxobutanoic acid (R05071, EC 1.1.1.86). Catalysed by ketol-acid reductoisomerase: ABLAC_32570.
Step 3: 3-Hydroxy-3-methyl-2-oxobutanoic acid <=> (R)-2,3-Dihydroxy-3-methylbutanoate. (R)-2,3-Dihydroxy-3-methylbutanoate + NADP+ <=> 3-Hydroxy-3-methyl-2-oxobutanoic acid + NADPH + H+ (R04440, EC 1.1.1.86). Catalysed by ketol-acid reductoisomerase: ABLAC_32570.
Alternative to steps 2-3: (S)-2-Acetolactate => (R)-2,3-Dihydroxy-3-methylbutanoate. (R)-2,3-Dihydroxy-3-methylbutanoate + NADP+ <=> (S)-2-Acetolactate + NADPH + H+ (R04439, EC 1.1.1.86). Catalysed by ketol-acid reductoisomerase: ABLAC_32570.
Step 4: (R)-2,3-Dihydroxy-3-methylbutanoate => 3-Methyl-2-oxobutanoic acid. (R)-2,3-Dihydroxy-3-methylbutanoate <=> 3-Methyl-2-oxobutanoic acid + H2O (R04441, EC 4.2.1.9). Catalysed by dihydroxy-acid dehydratase: ABLAC_00230.
Step 5: 3-Methyl-2-oxobutanoic acid => L-Valine. L-Valine + 2-Oxoglutarate <=> 3-Methyl-2-oxobutanoic acid + L-Glutamate (R01214, EC 2.6.1.42). Catalysed by branched-chain amino acid aminotransferase: ABLAC_05790.
Step 6: New starting compound: 2-Oxobutanoate => (S)-2-Aceto-2-hydroxybutanoate. Pyruvate + 2-Oxobutanoate <=> (S)-2-Aceto-2-hydroxybutanoate + CO2 (R08648, EC 2.2.1.6). Catalysed by acetolactate synthase I/II/III large subunit: ABLAC_17240, ABLAC_32590; acetolactate synthase I/III small subunit: ABLAC_32580.
Step 7: (S)-2-Aceto-2-hydroxybutanoate <=> (R)-3-Hydroxy-3-methyl-2-oxopentanoate (R05069, EC 1.1.1.86). Catalysed by ketol-acid reductoisomerase: ABLAC_32570.
Step 8: (R)-3-Hydroxy-3-methyl-2-oxopentanoate <=> (R)-2,3-Dihydroxy-3-methylpentanoate. (R)-2,3-Dihydroxy-3-methylpentanoate + NADP+ <=> (R)-3-Hydroxy-3-methyl-2-oxopentanoate + NADPH + H+ (R05068, EC 1.1.1.86). Catalysed by ketol-acid reductoisomerase: ABLAC_32570.
Step 9: (R)-2,3-Dihydroxy-3-methylpentanoate => (S)-3-Methyl-2-oxopentanoic acid. (R)-2,3-Dihydroxy-3-methylpentanoate <=> (S)-3-Methyl-2-oxopentanoic acid + H2O (R05070, EC 4.2.1.9). Catalysed by dihydroxy-acid dehydratase: ABLAC_00230.
Step 10: (S)-3-Methyl-2-oxopentanoic acid => L-Isoleucine. L-Isoleucine + 2-Oxoglutarate <=> (S)-3-Methyl-2-oxopentanoic acid + L-Glutamate (R02199, EC 2.6.1.42). Catalysed by branched-chain amino acid aminotransferase: ABLAC_05790.

## Leucine biosynthesis, 2-oxoisovalerate => 2-oxoisocaproate (module M00432, complete in this genome)
Step 1: 3-Methyl-2-oxobutanoic acid + Acetyl-CoA => alpha-Isopropylmalate. alpha-Isopropylmalate + CoA <=> Acetyl-CoA + 3-Methyl-2-oxobutanoic acid + H2O (R01213, EC 2.3.3.13). Catalysed by 2-isopropylmalate synthase: ABLAC_33140.
Step 2: alpha-Isopropylmalate <=> (2R,3S)-3-Isopropylmalate. alpha-Isopropylmalate <=> 2-Isopropylmaleate + H2O (R03968, EC 4.2.1.33). Catalysed by 3-isopropylmalate/(R)-2-methylmalate dehydratase large subunit: ABLAC_33730; 3-isopropylmalate/(R)-2-methylmalate dehydratase small subunit: ABLAC_33720. Then: (2R,3S)-3-Isopropylmalate <=> 2-Isopropylmaleate + H2O (R04001, EC 4.2.1.33). Catalysed by 3-isopropylmalate/(R)-2-methylmalate dehydratase large subunit: ABLAC_33730; 3-isopropylmalate/(R)-2-methylmalate dehydratase small subunit: ABLAC_33720.
Step 3: (2R,3S)-3-Isopropylmalate => 4-Methyl-2-oxopentanoate. (2R,3S)-3-Isopropylmalate + NAD+ <=> (2S)-2-Isopropyl-3-oxosuccinate + NADH + H+ (R04426, EC 1.1.1.85). Catalysed by 3-isopropylmalate dehydrogenase: ABLAC_33700. Then: 4-Methyl-2-oxopentanoate + CO2 <=> (2S)-2-Isopropyl-3-oxosuccinate (R01652). Non-enzymatic.

## Isoleucine biosynthesis, pyruvate => 2-oxobutanoate (module M00535, partly present)
Step 1: Pyruvate => (R)-2-Methylmalate. Reaction R07399. No gene is listed for this step.
Step 2: (R)-2-Methylmalate => 2-Methylmaleate. (R)-2-Methylmalate <=> 2-Methylmaleate + H2O (R03896, EC 4.2.1.35). Catalysed by 3-isopropylmalate/(R)-2-methylmalate dehydratase large subunit: ABLAC_33730; 3-isopropylmalate/(R)-2-methylmalate dehydratase small subunit: ABLAC_33720.
Step 3: 2-Methylmaleate => D-erythro-3-Methylmalate. 2-Methylmaleate + H2O <=> D-erythro-3-Methylmalate (R03898, EC 4.2.1.35). Catalysed by 3-isopropylmalate/(R)-2-methylmalate dehydratase large subunit: ABLAC_33730; 3-isopropylmalate/(R)-2-methylmalate dehydratase small subunit: ABLAC_33720.
Step 4: D-erythro-3-Methylmalate => 2-Oxobutanoate. 2-Oxobutanoate + CO2 + NADH + H+ <=> D-erythro-3-Methylmalate + NAD+ (R00994, EC 1.1.1.85). Catalysed by 3-isopropylmalate dehydrogenase: ABLAC_33700.

## Further reactions
L-Threonine => 2-Oxobutanoate. L-Threonine <=> 2-Oxobutanoate + Ammonia (R00996, EC 4.3.1.19). Catalysed by threonine dehydratase: ABLAC_27890, ABLAC_06890.
3-Methyl-2-oxobutanoic acid <=> L-Valine. L-Valine + Pyruvate <=> 3-Methyl-2-oxobutanoic acid + L-Alanine (R01215, EC 2.6.1.66). Catalysed by alanine-synthesizing transaminase: ABLAC_23000.
L-Leucine <=> 4-Methyl-2-oxopentanoate. L-Leucine + 2-Oxoglutarate <=> 4-Methyl-2-oxopentanoate + L-Glutamate (R01090, EC 2.6.1.42). Catalysed by branched-chain amino acid aminotransferase: ABLAC_05790.

## Modules complete in this genome
Valine/isoleucine biosynthesis, pyruvate => valine / 2-oxobutanoate => isoleucine (M00019)
Isoleucine biosynthesis, threonine => 2-oxobutanoate => isoleucine (M00570)
Leucine biosynthesis, 2-oxoisovalerate => 2-oxoisocaproate (M00432)
